Nitrogen metabolism in Helicobacter pylori SNT49
Subsystem of Path2Models BMID000000142364, a genome-scale metabolic model of Helicobacter pylori SNT49. It holds 10 reactions and 8 genes.
The model assigns no subsystems; reactions are grouped by the KEGG pathway of their KEGG reaction, so a group may be only a fragment of its pathway. Arrows are two-way because the pipeline did not curate directions.

reaction | equation | compartment | EC | gene rule | PMID
L-Glutamate:ammonia ligase (ADP-forming) | H(+) + L-glutamine zwitterion + ADP + phosphate <-> NH4(+) + ATP + L-glutamate | intracellular | 6.3.1.2 | HPSNT_02630 | -
L-Glutamate:NADP+ oxidoreductase (deaminating) | H2O + NADP(+) + L-glutamate <-> H(+) + NH4(+) + 2-oxoglutarate + NADPH | intracellular | 1.4.1.13, 1.4.1.2, 1.4.1.3, 1.4.1.4 | HPSNT_05325 or HPSNT_03470 | -
L-glutamate:NAD+ oxidoreductase (deaminating) | H2O + NAD(+) + L-glutamate <-> H(+) + NADH(2-) + NH4(+) + 2-oxoglutarate | intracellular | 1.4.1.2, 1.4.1.3, 1.4.1.4 | HPSNT_05325 or HPSNT_03470 | -
L-glutamate:NAD+ oxidoreductase (transaminating) | H(+) + NADH(2-) + 2-oxoglutarate + L-glutamine zwitterion <-> NAD(+) + 2 L-glutamate | intracellular | 1.4.1.14 | HPSNT_03470 or HPSNT_05325 | -
L-Glutamate:NADP+ oxidoreductase (transaminating) | H(+) + 2-oxoglutarate + L-glutamine zwitterion + NADPH <-> NADP(+) + 2 L-glutamate | intracellular | 1.4.1.13 | HPSNT_03470 or HPSNT_05325 | -
Formamide amidohydrolase | formamide + H2O <-> NH4(+) + formate | intracellular | 3.5.1.49 | HPSNT_06210 | -
Reduced flavodoxin:dinitrogen oxidoreductase (ATP-hydrolysing) | H2O + ATP + 6 a reduced flavodoxin + dinitrogen <-> 2 NH4(+) + 6 an oxidized flavodoxin + ADP + phosphate | intracellular | 1.19.6.1 | HPSNT_05790 | -
reduced ferredoxin:dinitrogen oxidoreductase (ATP-hydrolysing) | 8 H(+) + 8 reduced ferredoxin + 16 H2O + 16 ATP + dinitrogen <-> 2 NH4(+) + 8 oxidized ferredoxin + 16 ADP + 16 phosphate + H2 | intracellular | 1.18.6.1 | HPSNT_05790 | -
ethylnitronate:oxygen 2-oxidoreductase (nitrite-forming) | H(+) + nitrite + H2O + flavin mononucleotide + acetaldehyde <-> FMNH2 + nitroethane + dioxygen | intracellular | 1.13.12.16 | HPSNT_03990 | -
carbonate hydro-lyase (carbon-dioxide-forming) | H(+) + bicarbonate <-> CO(2) + H2O | intracellular | 1.6.5.4, 4.2.1.1 | HPSNT_00020 or HPSNT_05925 | -